AGORA2 Escherichia coli KTE64: Pyrimidine synthesis
Organism: Escherichia coli KTE64
23 reactions and 21 genes.

reaction | equation | compartment | EC | gene rule | PMID
CBPS: Carbamoyl-Phosphate Synthase (Glutamine-Hydrolysing) | 2 ATP + L-glutamine + H2O + Bicarbonate → 2 ADP + Carbamoyl phosphate + L-glutamate + 2 H+ + phosphate | cytosol | 6.3.5.5 | 1182671.3.4797_4.peg or 1182671.3.4798_1.peg | -
ASPCT: aspartate carbamoyltransferase | L-aspartate + Carbamoyl phosphate → N-Carbamoyl-L-aspartate + H+ + phosphate | cytosol | 2.1.3.2 | 1182671.3.4641_5.peg | -
DHORTS: Dihydroorotase | (S)-dihydroorotate + H2O ⇌ N-Carbamoyl-L-aspartate + H+ | cytosol | 3.5.2.3 | 1182671.3.1003_6.peg | -
CTPS2: CTP Synthase (Glutamine) | ATP + L-glutamine + H2O + UTP → ADP + CTP + L-glutamate + 2 H+ + phosphate | cytosol | 6.3.4.2 | 1182671.3.3017_19.peg | -
DHORD2: dihydoorotic acid dehydrogenase (quinone8) | (S)-dihydroorotate + Ubiquinone-8 → Orotate + Ubiquinol-8 | cytosol | 1.3.5.2 | 1182671.3.863_12.peg | -
OROTPT: Orotidine-5-phosphate pyrophosphate phosphoribosyltransferase | Orotate + 5-Phospho-alpha-D-ribose 1-diphosphate → Orotidine 5-phosphate + Diphosphate | cytosol | 2.4.2.10 | 1182671.3.3933_13.peg | -
OMPDC: Orotidine-5-Phosphate Decarboxylase | H+ + Orotidine 5-phosphate → CO2 + UMP | cytosol | 4.1.1.23 | 1182671.3.1268_14.peg | -
DHORD5: dihydroorotic acid (menaquinone-8) | (S)-dihydroorotate + Menaquinone 8 → Menaquinol 8 + Orotate | cytosol | 1.3.5.2 | 1182671.3.863_12.peg | -
URIK1: Uridine Kinase (ATP:Uridine) | ATP + Uridine → ADP + H+ + UMP | cytosol | 2.7.1.213, 2.7.1.48 | A1U1_RS14085 or WP_001295424.1 or (WP_000808374.1 or A1U1_RS09985) | -
URIK10: cytidine kinase (dCTP:Cytidine) | Cytidine + dCTP → CMP + dCDP + H+ | cytosol | 2.7.1.48 | A1U1_RS14085 or (WP_000808374.1 or A1U1_RS09985) | -
URIK11: cytidine kinase (dUTP:Cytidine) | Cytidine + dUTP → CMP + dUDP + H+ | cytosol | 2.7.1.48 | A1U1_RS14085 or (WP_000808374.1 or A1U1_RS09985) | -
URIK12: cytidine kinase (dATP:Cytidine) | Cytidine + dATP → CMP + dADP + H+ | cytosol | 2.7.1.48 | A1U1_RS14085 or (WP_000808374.1 or A1U1_RS09985) | -
URIK13: cytidine kinase (dGTP:Cytidine) | Cytidine + dGTP → CMP + dGDP + H+ | cytosol | 2.7.1.48 | A1U1_RS14085 or (WP_000808374.1 or A1U1_RS09985) | -
URIK14: cytidine kinase (dTTP:Cytidine) | Cytidine + dTTP → CMP + dTDP + H+ | cytosol | 2.7.1.48 | A1U1_RS14085 or (WP_000808374.1 or A1U1_RS09985) | -
URIK2: uridine kinase (GTP:Uridine) | GTP + Uridine → GDP + H+ + UMP | cytosol | 2.7.1.48 | A1U1_RS14085 or WP_001295424.1 or (A1U1_RS09985 or WP_000808374.1) | -
URIK3: uridine kinase (ITP:Uridine) | ITP(3-) + Uridine → H+ + IDP(3-) + UMP | cytosol | 2.7.1.48 | A1U1_RS14085 or WP_001295424.1 or (WP_000808374.1 or A1U1_RS09985) | -
URIK4: uridine kinase (UTP:Uridine) | Uridine + UTP → H+ + UDP + UMP | cytosol | 2.7.1.48 | A1U1_RS14085 or (A1U1_RS09985 or WP_000808374.1) | -
URIK5: uridine kinase (dCTP:Uridine) | dCTP + Uridine → dCDP + H+ + UMP | cytosol | 2.7.1.48 | A1U1_RS14085 or (A1U1_RS09985 or WP_000808374.1) | -
URIK6: uridine kinase (dUTP:Uridine) | dUTP + Uridine → dUDP + H+ + UMP | cytosol | 2.7.1.48 | A1U1_RS14085 or (WP_000808374.1 or A1U1_RS09985) | -
URIK7: uridine kinase (dATP:Uridine) | dATP + Uridine → dADP + H+ + UMP | cytosol | 2.7.1.48 | A1U1_RS14085 or (WP_000808374.1 or A1U1_RS09985) | -
URIK8: uridine kinase (dGTP:Uridine) | dGTP + Uridine → dGDP + H+ + UMP | cytosol | 2.7.1.48 | A1U1_RS14085 or (WP_000808374.1 or A1U1_RS09985) | -
URIK9: uridine kinase (dTTP:Uridine) | dTTP + Uridine → dTDP + H+ + UMP | cytosol | 2.7.1.48 | A1U1_RS14085 or (A1U1_RS09985 or WP_000808374.1) | -
YUMPS: yUMP synthetase | alpha-D-Ribose 5-phosphate + uracil ⇌ H2O + Pseudouridine 5-phosphate | cytosol | 4.2.1.70 | (A1U1_RS12550 and A1U1_RS08190) or (A1U1_RS19155 and (A1U1_RS11250 or WP_000079104.1) and A1U1_RS18365 and A1U1_RS13485 and A1U1_RS01645 and A1U1_RS19400) | -

Genes: 1182671.3.4641_5.peg, 1182671.3.4797_4.peg, 1182671.3.4798_1.peg, 1182671.3.3017_19.peg, 1182671.3.863_12.peg, 1182671.3.1003_6.peg, 1182671.3.1268_14.peg, 1182671.3.3933_13.peg, A1U1_RS14085, WP_001295424.1, WP_000808374.1, A1U1_RS09985, A1U1_RS12550, A1U1_RS08190, A1U1_RS19155, A1U1_RS11250, WP_000079104.1, A1U1_RS18365, A1U1_RS13485, A1U1_RS01645, A1U1_RS19400